AGORA2 Streptococcus dysgalactiae subsp dysgalactiae ATCC 27957: NAD metabolism
Organism: Streptococcus dysgalactiae subsp dysgalactiae ATCC 27957
12 reactions and 10 genes.

reaction | equation | compartment | EC | gene rule | PMID
NAD Kinase | ATP + NAD+ -> ADP + H+ + NADP+ | cytosol | 2.7.1.23 | g.2862.peg.2168 | -
NAD kinase (dTTP) | dTTP + NAD+ -> dTDP + H+ + NADP+ | cytosol | 2.7.1.23 | g.2862.peg.2168 | -
nicotinamide-nucleotide adenylyltransferase | ATP + H+ + NMN -> NAD+ + Diphosphate | cytosol | 2.7.7.1, 2.7.7.18 | g.2862.peg.1600 | -
NMN phosphatase | ADP + H+ + NMN -> ATP + N-Ribosylnicotinamide | cytosol | 3.1.3.2 | g.2862.peg.679 | -
Purine-Nucleoside Phosphorylase | phosphate + N-Ribosylnicotinamide <-> H+ + Nicotinamide + alpha-D-Ribose 1-phosphate | cytosol | 2.4.2.-, 2.4.2.1 | g.2862.peg.974 or g.2862.peg.640 | -
nicotinamidase | H2O + Nicotinamide -> Nicotinate + Ammonium | cytosol | 3.5.1.19 | g.2862.peg.1802 | -
NAPRTase | H+ + Nicotinate + 5-Phospho-alpha-D-ribose 1-diphosphate -> Nicotinate D-ribonucleotide + Diphosphate | cytosol | 2.4.2.11 | g.2862.peg.756 | -
Nicotinate-Nucleotide Adenylyltransferase | ATP + H+ + Nicotinate D-ribonucleotide -> Deamino-NAD+ + Diphosphate | cytosol | 2.7.7.1, 2.7.7.18 | 663952.3.345.peg | -
NAD synthase (nh3) | ATP + Deamino-NAD+ + Ammonium -> AMP + H+ + NAD+ + Diphosphate | cytosol | 6.3.1.5, 6.3.5.1 | 663952.3.1715.peg | -
Nicotinate-nucleotide dimethylbenzimidazole phosphoribosyltransferase | 5,6-Dimethylbenzimidazole + Nicotinate D-ribonucleotide -> N1-(5-Phospho-alpha-D-ribosyl)-5,6-dimethylbenzimidazole + H+ + Nicotinate | cytosol | 2.4.2.21 | - | -
nucleotide phosphatase | H+ + Nicotinate + alpha-D-Ribose 1-phosphate <-> Nicotinate D-ribonucleoside + phosphate | cytosol | 2.4.2.1 | g.2862.peg.640 or g.2862.peg.974 | -
Nicotinate D-Ribonucleotide Phosphohydrolase | H2O + Nicotinate D-ribonucleotide -> Nicotinate D-ribonucleoside + phosphate | cytosol | 3.1.3.-, 3.1.3.5 | g.2862.peg.2202 | -